Lahtvee2016 - Automatically generated model for S. cerevisiae - osmo400_2 (BioModels MODEL1511100013): One carbon pool by folate
Organism: Saccharomyces cerevisiae
4 reactions.

1. Methylenetetrahydrofolate dehydrogenase (ADE3_1_OLD), EC 1.5.1.5
   5,10-methylenetetrahydrofolate + NADP(+) <-> 5,10-methenyltetrahydrofolate + NADPH  (cytosol)

2. Methenyltetrahydrofolate cyclohydrolase (ADE3_3_OLD), EC 3.5.4.9
   5,10-methenyltetrahydrofolate + H2O <-> 10-formyltetrahydrofolate  (cytosol)

3. Formyltetrahydrofolate synthetase (ADE3_2_OLD), EC 6.3.4.3
   ATP + tetrahydrofolate + formate -> ADP + 10-formyltetrahydrofolate + phosphate  (cytosol)

4. Methylenetetrahydrofolate dehydrogenase [NAD+] (r0129), EC 1.5.1.15
   5,10-methylenetetrahydrofolate + NAD(+) -> 5,10-methenyltetrahydrofolate + NADH  (cytosol)